Metabolic pathways - Iamia sp. SCSIO 61187 (part 4 of 7)
KEGG pathway iam01100
Organism: Iamia sp. SCSIO 61187 (Prokaryotes > Bacteria > Actinomycetota > Iamia)
Derived from the reference map by orthology, which does not show that the pathway is active here.

[Molybdenum cofactor biosynthesis, GTP => molybdenum cofactor (module M00880, partly present)]
2) (8S)-3',8-Cyclo-7,8-dihydroguanosine 5'-triphosphate <=> Precursor Z. (8S)-3',8-Cyclo-7,8-dihydroguanosine 5'-triphosphate + H2O <=> Precursor Z + Diphosphate (R11372, EC 4.6.1.17). Catalysed by cyclic pyranopterin monophosphate synthase: moaC (HC251_16585).
3) Precursor Z <=> Molybdopterin. Precursor Z + 2 Thiocarboxy-[sulfur-carrier protein] <=> Molybdopterin + 2 Sulfur-carrier protein (R09395, EC 2.8.1.12). Catalysed by molybdopterin synthase catalytic subunit: HC251_02270.
4) Molybdopterin <=> Adenylated molybdopterin. Reaction R09726. No gene is listed for this step.
5) Adenylated molybdopterin <=> Molybdoenzyme molybdenum cofactor. Adenylated molybdopterin + Molybdate <=> Molybdoenzyme molybdenum cofactor + AMP + H2O (R09735, EC 2.10.1.1). Catalysed by molybdopterin molybdotransferase: HC251_16595.

[Phenylalanine biosynthesis, chorismate => phenylpyruvate => phenylalanine (module M00024, partly present)]
1) Chorismate <=> Prephenate (R01715, EC 5.4.99.5). Catalysed by chorismate mutase: aroH (HC251_10655); chorismate mutase / prephenate dehydratase: HC251_09695, pheA (HC251_09700).
2) Prephenate <=> Phenylpyruvate. Prephenate <=> Phenylpyruvate + H2O + CO2 (R01373, EC 4.2.1.51). Catalysed by chorismate mutase / prephenate dehydratase: HC251_09695, pheA.
3) Phenylpyruvate <=> L-Phenylalanine. L-Phenylalanine + 2-Oxoglutarate <=> Phenylpyruvate + L-Glutamate (R00694, EC 2.6.1.1, 2.6.1.9). Catalysed by aspartate aminotransferase: HC251_20235; histidinol-phosphate aminotransferase: hisC.

[Tyrosine biosynthesis, chorismate => HPP => tyrosine (module M00025, partly present)]
1) Chorismate <=> Prephenate. Reaction R01715 (aroH, HC251_09695, pheA), as in step 1 of module M00024.
2) Prephenate <=> 3-(4-Hydroxyphenyl)pyruvate. Prephenate + NAD+ <=> 3-(4-Hydroxyphenyl)pyruvate + CO2 + NADH + H+ (R01728, EC 1.3.1.12). Catalysed by prephenate dehydrogenase: HC251_09705.
3) 3-(4-Hydroxyphenyl)pyruvate <=> L-Tyrosine. L-Tyrosine + 2-Oxoglutarate <=> 3-(4-Hydroxyphenyl)pyruvate + L-Glutamate (R00734, EC 2.6.1.1, 2.6.1.9). Catalysed by aspartate aminotransferase: HC251_20235; histidinol-phosphate aminotransferase: hisC.

[GABA (gamma-Aminobutyrate) shunt (module M00027, partly present)]
1) L-Glutamate <=> 4-Aminobutanoate. Reaction R00261. No gene is listed for this step.
2) 4-Aminobutanoate <=> Succinate semialdehyde. 4-Aminobutanoate + 2-Oxoglutarate <=> Succinate semialdehyde + L-Glutamate (R01648, EC 2.6.1.19). Catalysed by 4-aminobutyrate aminotransferase / (S)-3-amino-2-methylpropionate transaminase / 5-aminovalerate transaminase: gabT (HC251_15595).
3) Succinate semialdehyde <=> Succinate. Succinate semialdehyde + NAD+ + H2O <=> Succinate + NADH + H+ (R00713, EC 1.2.1.16). Catalysed by succinate-semialdehyde dehydrogenase / glutarate-semialdehyde dehydrogenase: HC251_13120. Alternatively: Succinate semialdehyde + NADP+ + H2O <=> Succinate + NADPH + H+ (R00714, EC 1.2.1.16, 1.2.1.79). Catalysed by succinate-semialdehyde dehydrogenase / glutarate-semialdehyde dehydrogenase: HC251_13120.

[C1-unit interconversion, prokaryotes (module M00140, partly present)]
1) Tetrahydrofolate <=> 5,10-Methylenetetrahydrofolate. Reaction R00945 (HC251_20625), as in step 1 of module M00346.
2) 5,10-Methylenetetrahydrofolate <=> 5,10-Methenyltetrahydrofolate. 5,10-Methylenetetrahydrofolate + NADP+ <=> 5,10-Methenyltetrahydrofolate + NADPH (R01220, EC 1.5.1.5). Catalysed by methylenetetrahydrofolate dehydrogenase (NADP+) / methenyltetrahydrofolate cyclohydrolase: HC251_01750.
3) 5,10-Methenyltetrahydrofolate <=> 10-Formyltetrahydrofolate. 5,10-Methenyltetrahydrofolate + H2O <=> 10-Formyltetrahydrofolate + H+ (R01655, EC 3.5.4.9). Catalysed by methylenetetrahydrofolate dehydrogenase (NADP+) / methenyltetrahydrofolate cyclohydrolase: HC251_01750.
4) 10-Formyltetrahydrofolate <=> Tetrahydrofolate. Reaction R00943. No gene is listed for this step.

[Assimilatory sulfate reduction, sulfate => H2S (module M00176, partly present)]
1) Sulfate <=> Adenylyl sulfate. ATP + Sulfate <=> Diphosphate + Adenylyl sulfate (R00529, EC 2.7.7.4). Catalysed by sulfate adenylyltransferase subunit 1: cysN (HC251_09225); sulfate adenylyltransferase subunit 2: cysD (HC251_09220).
2) Adenylyl sulfate <=> 3'-Phosphoadenylyl sulfate. ATP + Adenylyl sulfate <=> ADP + 3'-Phosphoadenylyl sulfate (R00509, EC 2.7.1.25). Catalysed by adenylylsulfate kinase: cysC (HC251_09230).
3) 3'-Phosphoadenylyl sulfate <=> Sulfite. Thioredoxin + 3'-Phosphoadenylyl sulfate <=> Thioredoxin disulfide + Sulfite + Adenosine 3',5'-bisphosphate (R02021, EC 1.8.4.8). Catalysed by phosphoadenosine phosphosulfate reductase: HC251_14270.
4) Sulfite <=> Hydrogen sulfide. Reaction R00858 or R00859. No gene is listed for this step.

[Betaine degradation, bacteria, betaine => pyruvate (module M00975, partly present)]
1) Betaine <=> N,N-Dimethylglycine. Reaction R13016. No gene is listed for this step.
2) N,N-Dimethylglycine <=> Sarcosine. Reaction R01564 or R01565 or R13028. No gene is listed for this step.
3) Sarcosine <=> Glycine. Sarcosine + H2O + Oxygen <=> Glycine + Formaldehyde + Hydrogen peroxide (R00610, EC 1.5.3.1). Catalysed by sarcosine oxidase: HC251_05525.
4) Glycine <=> L-Serine. Reaction R00945 (HC251_20625), as in step 1 of module M00346.
5) L-Serine <=> Pyruvate. L-Serine <=> Pyruvate + Ammonia (R00220, EC 4.3.1.19). Catalysed by threonine dehydratase: HC251_03560.

[Guanine ribonucleotide degradation, GMP => Urate (module M00959, partly present)]
1) GMP <=> Guanosine. GMP + H2O <=> Guanosine + Orthophosphate (R01227, EC 3.1.3.5). Catalysed by 5'-nucleotidase: HC251_23295; 5'/3'-nucleotidase: HC251_02215, surE.
2) Guanosine <=> Guanine. Guanosine + Orthophosphate <=> Guanine + alpha-D-Ribose 1-phosphate (R02147, EC 2.4.2.1). Catalysed by purine-nucleoside phosphorylase: deoD; purine-nucleoside/S-methyl-5'-thioadenosine phosphorylase / adenosine deaminase: HC251_10425.
3) Guanine <=> Xanthine. Reaction R01676. No gene is listed for this step.
4) Xanthine <=> Urate. Reaction R02103 (HC251_21335, HC251_17455), as in step 7 of module M00958.

[GABA biosynthesis, eukaryotes, putrescine => GABA (module M00135, partly present)]
1) Putrescine <=> N-Acetylputrescine. Reaction R01156. No gene is listed for this step.
2) N-Acetylputrescine <=> N4-Acetylaminobutanal. N-Acetylputrescine + H2O + Oxygen <=> N4-Acetylaminobutanal + Ammonia + Hydrogen peroxide (R04025, EC 1.4.3.4). Catalysed by monoamine oxidase: HC251_17650.
3) N4-Acetylaminobutanal <=> 4-Acetamidobutanoate. N4-Acetylaminobutanal + NAD+ + H2O <=> 4-Acetamidobutanoate + NADH + H+ (R05050, EC 1.2.1.3). Catalysed by aldehyde dehydrogenase (NAD+): HC251_01810, HC251_06750, HC251_10915, HC251_19795.
4) 4-Acetamidobutanoate <=> 4-Aminobutanoate. Reaction R01987. No gene is listed for this step.

[Galactose degradation, Leloir pathway, galactose => alpha-D-glucose-1P (module M00632, partly present)]
1) D-Galactose <=> alpha-D-Galactose. Reaction R10619. No gene is listed for this step.
2) alpha-D-Galactose <=> alpha-D-Galactose 1-phosphate. ATP + alpha-D-Galactose <=> ADP + alpha-D-Galactose 1-phosphate (R01092, EC 2.7.1.6). Catalysed by galactokinase: galK (HC251_09365).
3) alpha-D-Galactose 1-phosphate + UDP-glucose <=> UDP-alpha-D-galactose + D-Glucose 1-phosphate. Reaction R00955. No gene is listed for this step.
4) UDP-alpha-D-galactose <=> UDP-glucose. UDP-glucose <=> UDP-alpha-D-galactose (R00291, EC 5.1.3.2). Catalysed by UDP-glucose 4-epimerase: HC251_03650, HC251_06535, galE (HC251_11860).

[Lipoic acid biosynthesis, plants and bacteria, octanoyl-ACP => dihydrolipoyl-E2/H (module M00881, partly present)]
1) Octanoyl-[acp] <=> [Lipoyl-carrier protein E2]-N6-octanoyl-L-lysine. Reaction R12427. No gene is listed for this step.
2) [Lipoyl-carrier protein E2]-N6-octanoyl-L-lysine <=> Enzyme N6-(dihydrolipoyl)lysine. [Lipoyl-carrier protein E2]-N6-octanoyl-L-lysine + [Fe-S] cluster scaffold protein carrying a [4Fe-4S]2+ cluster + 2 S-Adenosyl-L-methionine + 2 Reduced [2Fe-2S] ferredoxin + 8 H+ <=> Enzyme N6-(dihydrolipoyl)lysine + [Fe-S] cluster scaffold protein + 2 Hydrogen sulfide + 4 Fe2+ + 2 L-Methionine + 2 5'-Deoxyadenosine + 2 Oxidized [2Fe-2S] ferredoxin (R12423, EC 2.8.1.8). Catalysed by lipoyl synthase: lipA (HC251_07735).
3) From the substrate of step 1: Octanoyl-[acp] <=> [Glycine cleavage system H]-N6-octanoyl-L-lysine. Reaction R12428. No gene is listed for this step.
4) [Glycine cleavage system H]-N6-octanoyl-L-lysine <=> Dihydrolipoylprotein. [Glycine cleavage system H]-N6-octanoyl-L-lysine + [Fe-S] cluster scaffold protein carrying a [4Fe-4S]2+ cluster + 2 S-Adenosyl-L-methionine + 2 Reduced [2Fe-2S] ferredoxin + 8 H+ <=> Dihydrolipoylprotein + [Fe-S] cluster scaffold protein + 2 Hydrogen sulfide + 4 Fe2+ + 2 L-Methionine + 2 5'-Deoxyadenosine + 2 Oxidized [2Fe-2S] ferredoxin (R12424, EC 2.8.1.8). Catalysed by lipoyl synthase: lipA.

[Further reactions]
- Acetoacetyl-[acp] <=> (3R)-3-Hydroxybutanoyl-[acyl-carrier protein]. (3R)-3-Hydroxybutanoyl-[acyl-carrier protein] + NADP+ <=> Acetoacetyl-[acp] + NADPH + H+ (R04533, EC 1.1.1.100). Catalysed by 3-oxoacyl-[acyl-carrier protein] reductase: HC251_06090, fabG, HC251_09010.
- (3R)-3-Hydroxybutanoyl-[acyl-carrier protein] <=> But-2-enoyl-[acyl-carrier protein]. (3R)-3-Hydroxybutanoyl-[acyl-carrier protein] <=> But-2-enoyl-[acyl-carrier protein] + H2O (R04428, EC 4.2.1.59). Catalysed by 3-hydroxyacyl-[acyl-carrier-protein] dehydratase: fabZ.
- Butyryl-[acp] + Malonyl-[acyl-carrier protein] <=> 3-Oxohexanoyl-[acp]. Butyryl-[acp] + Malonyl-[acyl-carrier protein] <=> 3-Oxohexanoyl-[acp] + CO2 + Acyl-carrier protein (R04952, EC 2.3.1.179). Catalysed by 3-oxoacyl-[acyl-carrier-protein] synthase II: HC251_06125.
- 3-Oxohexanoyl-[acp] <=> (3R)-3-Hydroxyhexanoyl-[acyl-carrier protein]. (3R)-3-Hydroxyhexanoyl-[acyl-carrier protein] + NADP+ <=> 3-Oxohexanoyl-[acp] + NADPH + H+ (R04953, EC 1.1.1.100). Catalysed by 3-oxoacyl-[acyl-carrier protein] reductase: HC251_06090, fabG, HC251_09010.
- (3R)-3-Hydroxyhexanoyl-[acyl-carrier protein] <=> trans-Hex-2-enoyl-[acp]. (3R)-3-Hydroxyhexanoyl-[acyl-carrier protein] <=> trans-Hex-2-enoyl-[acp] + H2O (R04954, EC 4.2.1.59). Catalysed by 3-hydroxyacyl-[acyl-carrier-protein] dehydratase: fabZ.
- Hexanoyl-[acp] + Malonyl-[acyl-carrier protein] <=> 3-Oxooctanoyl-[acp]. Hexanoyl-[acp] + Malonyl-[acyl-carrier protein] <=> 3-Oxooctanoyl-[acp] + CO2 + Acyl-carrier protein (R04957, EC 2.3.1.179). Catalysed by 3-oxoacyl-[acyl-carrier-protein] synthase II: HC251_06125.
- 3-Oxooctanoyl-[acp] <=> (3R)-3-Hydroxyoctanoyl-[acyl-carrier protein]. (3R)-3-Hydroxyoctanoyl-[acyl-carrier protein] + NADP+ <=> 3-Oxooctanoyl-[acp] + NADPH + H+ (R04536, EC 1.1.1.100). Catalysed by 3-oxoacyl-[acyl-carrier protein] reductase: HC251_06090, fabG, HC251_09010.
- (3R)-3-Hydroxyoctanoyl-[acyl-carrier protein] <=> trans-Oct-2-enoyl-[acp]. (3R)-3-Hydroxyoctanoyl-[acyl-carrier protein] <=> trans-Oct-2-enoyl-[acp] + H2O (R04537, EC 4.2.1.59). Catalysed by 3-hydroxyacyl-[acyl-carrier-protein] dehydratase: fabZ.
- Octanoyl-[acp] + Malonyl-[acyl-carrier protein] <=> 3-Oxodecanoyl-[acp]. Octanoyl-[acp] + Malonyl-[acyl-carrier protein] <=> 3-Oxodecanoyl-[acp] + CO2 + Acyl-carrier protein (R04960, EC 2.3.1.179). Catalysed by 3-oxoacyl-[acyl-carrier-protein] synthase II: HC251_06125.
- 3-Oxodecanoyl-[acp] <=> (3R)-3-Hydroxydecanoyl-[acyl-carrier protein]. (3R)-3-Hydroxydecanoyl-[acyl-carrier protein] + NADP+ <=> 3-Oxodecanoyl-[acp] + NADPH (R04534, EC 1.1.1.100). Catalysed by 3-oxoacyl-[acyl-carrier protein] reductase: HC251_06090, fabG, HC251_09010.
- (3R)-3-Hydroxydecanoyl-[acyl-carrier protein] <=> trans-Dec-2-enoyl-[acp]. (3R)-3-Hydroxydecanoyl-[acyl-carrier protein] <=> trans-Dec-2-enoyl-[acp] + H2O (R04535, EC 4.2.1.59). Catalysed by 3-hydroxyacyl-[acyl-carrier-protein] dehydratase: fabZ.
- Decanoyl-[acp] + Malonyl-[acyl-carrier protein] <=> 3-Oxododecanoyl-[acp]. Decanoyl-[acp] + Malonyl-[acyl-carrier protein] <=> 3-Oxododecanoyl-[acp] + CO2 + Acyl-carrier protein (R04963, EC 2.3.1.179). Catalysed by 3-oxoacyl-[acyl-carrier-protein] synthase II: HC251_06125.
- 3-Oxododecanoyl-[acp] <=> (3R)-3-Hydroxydodecanoyl-[acyl-carrier protein]. (3R)-3-Hydroxydodecanoyl-[acyl-carrier protein] + NADP+ <=> 3-Oxododecanoyl-[acp] + NADPH + H+ (R04964, EC 1.1.1.100). Catalysed by 3-oxoacyl-[acyl-carrier protein] reductase: HC251_06090, fabG, HC251_09010.
- (3R)-3-Hydroxydodecanoyl-[acyl-carrier protein] <=> trans-Dodec-2-enoyl-[acp]. (3R)-3-Hydroxydodecanoyl-[acyl-carrier protein] <=> trans-Dodec-2-enoyl-[acp] + H2O (R04965, EC 4.2.1.59). Catalysed by 3-hydroxyacyl-[acyl-carrier-protein] dehydratase: fabZ.
- Dodecanoyl-[acyl-carrier protein] + Malonyl-[acyl-carrier protein] <=> 3-Oxotetradecanoyl-[acp]. Dodecanoyl-[acyl-carrier protein] + Malonyl-[acyl-carrier protein] <=> 3-Oxotetradecanoyl-[acp] + CO2 + Acyl-carrier protein (R04726, EC 2.3.1.179). Catalysed by 3-oxoacyl-[acyl-carrier-protein] synthase II: HC251_06125.
- 3-Oxotetradecanoyl-[acp] <=> (3R)-3-Hydroxytetradecanoyl-[acyl-carrier protein]. (3R)-3-Hydroxytetradecanoyl-[acyl-carrier protein] + NADP+ <=> 3-Oxotetradecanoyl-[acp] + NADPH + H+ (R04566, EC 1.1.1.100). Catalysed by 3-oxoacyl-[acyl-carrier protein] reductase: HC251_06090, fabG, HC251_09010.
- (3R)-3-Hydroxytetradecanoyl-[acyl-carrier protein] <=> trans-Tetradec-2-enoyl-[acp]. (3R)-3-Hydroxytetradecanoyl-[acyl-carrier protein] <=> trans-Tetradec-2-enoyl-[acp] + H2O (R04568, EC 4.2.1.59). Catalysed by 3-hydroxyacyl-[acyl-carrier-protein] dehydratase: fabZ.
- Tetradecanoyl-[acp] + Malonyl-[acyl-carrier protein] <=> 3-Oxohexadecanoyl-[acp]. Tetradecanoyl-[acp] + Malonyl-[acyl-carrier protein] <=> 3-Oxohexadecanoyl-[acp] + CO2 + Acyl-carrier protein (R04968, EC 2.3.1.179). Catalysed by 3-oxoacyl-[acyl-carrier-protein] synthase II: HC251_06125.
- 3-Oxohexadecanoyl-[acp] <=> (3R)-3-Hydroxypalmitoyl-[acyl-carrier protein]. (3R)-3-Hydroxypalmitoyl-[acyl-carrier protein] + NADP+ <=> 3-Oxohexadecanoyl-[acp] + NADPH + H+ (R04543, EC 1.1.1.100). Catalysed by 3-oxoacyl-[acyl-carrier protein] reductase: HC251_06090, fabG, HC251_09010.
- (3R)-3-Hydroxypalmitoyl-[acyl-carrier protein] <=> trans-Hexadec-2-enoyl-[acp]. (3R)-3-Hydroxypalmitoyl-[acyl-carrier protein] <=> trans-Hexadec-2-enoyl-[acp] + H2O (R04544, EC 4.2.1.59). Catalysed by 3-hydroxyacyl-[acyl-carrier-protein] dehydratase: fabZ.
- (25R)-3alpha,7alpha,12alpha-Trihydroxy-5beta-cholestan-26-oyl-CoA <=> (25S)-3alpha,7alpha,12alpha-Trihydroxy-5beta-cholestan-26-oyl-CoA (R08734, EC 5.1.99.4). Catalysed by alpha-methylacyl-CoA racemase: HC251_09375.
- (25R)-3alpha,7alpha-Dihydroxy-5beta-cholestanoyl-CoA <=> (25S)-3alpha,7alpha-Dihydroxy-5beta-cholestanoyl-CoA (R08739, EC 5.1.99.4). Catalysed by alpha-methylacyl-CoA racemase: HC251_09375.
- Obtusifoliol <=> 4alpha-Methyl-5alpha-ergosta-8,14,24(28)-trien-3beta-ol. Obtusifoliol + 3 [Reduced NADPH---hemoprotein reductase] + 3 Oxygen <=> 4alpha-Methyl-5alpha-ergosta-8,14,24(28)-trien-3beta-ol + Formate + 3 [Oxidized NADPH---hemoprotein reductase] + 4 H2O (R05731, EC 1.14.14.154). Catalysed by sterol 14alpha-demethylase: HC251_06735.
- 3-Hydroxypropionyl-CoA <=> Propenoyl-CoA. 3-Hydroxypropionyl-CoA <=> Propenoyl-CoA + H2O (R03045, EC 4.2.1.17). Catalysed by enoyl-CoA hydratase: HC251_03225, HC251_06340.
- (3S)-Citramalyl-CoA <=> Acetyl-CoA + Pyruvate (R00237, EC 4.1.3.25). Catalysed by malyl-CoA/(S)-citramalyl-CoA lyase: HC251_13125.
- Lanosterol <=> 4,4-Dimethyl-5alpha-cholesta-8,14,24-trien-3beta-ol. Lanosterol + 3 [Reduced NADPH---hemoprotein reductase] + 3 Oxygen <=> 4,4-Dimethyl-5alpha-cholesta-8,14,24-trien-3beta-ol + Formate + 3 [Oxidized NADPH---hemoprotein reductase] + 4 H2O (R05640, EC 1.14.14.154). Catalysed by sterol 14alpha-demethylase: HC251_06735.
- Long-chain trans-2-enoyl-[acyl-carrier protein] => Long-chain acyl-[acyl-carrier protein]. Long-chain acyl-[acyl-carrier protein] + NAD+ <=> Long-chain trans-2-enoyl-[acyl-carrier protein] + NADH + H+ (R13261, EC 1.3.1.118). Catalysed by meromycolic acid enoyl-[acyl-carrier protein] reductase: fabI (HC251_06115).
- Very-long-chain trans-2-enoyl-[acyl-carrier protein] => Very-long-chain acyl-[acyl-carrier protein]. Very-long-chain acyl-[acyl-carrier protein] + NAD+ <=> Very-long-chain trans-2-enoyl-[acyl-carrier protein] + NADH + H+ (R13265, EC 1.3.1.118). Catalysed by meromycolic acid enoyl-[acyl-carrier protein] reductase: fabI.
- Ultra-long-chain mono-unsaturated trans-2-enoyl-[acyl-carrier protein] <=> Ultra-long-chain mono-unsaturated acyl-[acyl-carrier protein]. Ultra-long-chain mono-unsaturated acyl-[acyl-carrier protein] + NAD+ <=> Ultra-long-chain mono-unsaturated trans-2-enoyl-[acyl-carrier protein] + NADH + H+ (R13269, EC 1.3.1.118). Catalysed by meromycolic acid enoyl-[acyl-carrier protein] reductase: fabI.
- Ultra-long-chain di-unsaturated trans-2-enoyl-[acyl-carrier protein] <=> Ultra-long-chain di-unsaturated acyl-[acyl-carrier protein]. Ultra-long-chain di-unsaturated acyl-[acyl-carrier protein] + NAD+ <=> Ultra-long-chain di-unsaturated trans-2-enoyl-[acyl-carrier protein] + NADH + H+ (R13273, EC 1.3.1.118). Catalysed by meromycolic acid enoyl-[acyl-carrier protein] reductase: fabI.
- 3-Oxo-OPC8-CoA <=> OPC6-CoA. OPC6-CoA + Acetyl-CoA <=> CoA + 3-Oxo-OPC8-CoA (R07891, EC 2.3.1.16). Catalysed by acetyl-CoA acyltransferase: HC251_06065, HC251_18110, HC251_00425, HC251_22560.
- 3-Oxo-OPC6-CoA <=> OPC4-CoA. OPC4-CoA + Acetyl-CoA <=> CoA + 3-Oxo-OPC6-CoA (R07895, EC 2.3.1.16). Catalysed by acetyl-CoA acyltransferase: HC251_06065, HC251_18110, HC251_00425, HC251_22560.
- 3-Oxo-OPC4-CoA <=> (+)-7-Isojasmonic acid CoA. (+)-7-Isojasmonic acid CoA + Acetyl-CoA <=> CoA + 3-Oxo-OPC4-CoA (R07899, EC 2.3.1.16). Catalysed by acetyl-CoA acyltransferase: HC251_06065, HC251_18110, HC251_00425, HC251_22560.
- 2-Oxoglutarate <=> L-Glutamate. L-Glutamate + NADP+ + H2O <=> 2-Oxoglutarate + Ammonia + NADPH + H+ (R00248, EC 1.4.1.13, 1.4.1.4). Catalysed by glutamate dehydrogenase (NADP+): gdhA (HC251_12655); glutamate synthase (NADPH) large chain: gltB (HC251_11695); glutamate synthase (NADPH) small chain: HC251_11690.
- D-Erythrose 4-phosphate + Glycerone phosphate <=> Sedoheptulose 1,7-bisphosphate. Sedoheptulose 1,7-bisphosphate <=> Glycerone phosphate + D-Erythrose 4-phosphate (R01829, EC 4.1.2.13). Catalysed by fructose-bisphosphate aldolase, class I: HC251_12425.
- 5'-Methylthioadenosine <=> S-Methyl-5-thio-D-ribose 1-phosphate. 5'-Methylthioadenosine + Orthophosphate <=> Adenine + S-Methyl-5-thio-D-ribose 1-phosphate (R01402, EC 2.4.2.28). Catalysed by 5'-methylthioadenosine phosphorylase: HC251_16630; purine-nucleoside/S-methyl-5'-thioadenosine phosphorylase / adenosine deaminase: HC251_10425.
- 5-Aminopentanoate <=> 5-Oxopentanoate. 5-Aminopentanoate + 2-Oxoglutarate <=> 5-Oxopentanoate + L-Glutamate (R02274, EC 2.6.1.48). Catalysed by 4-aminobutyrate aminotransferase / (S)-3-amino-2-methylpropionate transaminase / 5-aminovalerate transaminase: gabT.
- 5-Oxopentanoate <=> Glutarate. 5-Oxopentanoate + NAD+ + H2O <=> Glutarate + NADH + H+ (R02401, EC 1.2.1.20). Catalysed by succinate-semialdehyde dehydrogenase / glutarate-semialdehyde dehydrogenase: HC251_13120.
- L-2-Aminoadipate 6-semialdehyde <=> L-2-Aminoadipate (R13037). Catalysed by L-aminoadipate-semialdehyde dehydrogenase: HC251_20825.
- L-2-Aminoadipate <=> 2-Oxoadipate. L-2-Aminoadipate + 2-Oxoglutarate <=> 2-Oxoadipate + L-Glutamate (R01939, EC 2.6.1.39). Catalysed by 2-aminoadipate transaminase: HC251_23765.
- 2-Phosphoglycolate <=> Glycolate. 2-Phosphoglycolate + H2O <=> Glycolate + Orthophosphate (R01334, EC 3.1.3.18). Catalysed by phosphoglycolate phosphatase: HC251_06110.
- Glycolate + Oxygen <=> Glyoxylate + Hydrogen peroxide (R00475, EC 1.1.3.15). Catalysed by glycolate dehydrogenase FAD-linked subunit: HC251_24535.
- Glyoxylate + L-Glutamate <=> 2-Oxoglutarate + Glycine. Glycine + 2-Oxoglutarate <=> Glyoxylate + L-Glutamate (R00372, EC 2.6.1.-). Catalysed by 2-aminoadipate transaminase: HC251_23765.
- Glyoxylate <=> Glycine. L-Alanine + Glyoxylate <=> Pyruvate + Glycine (R00369, EC 2.6.1.-). Catalysed by 2-aminoadipate transaminase: HC251_23765.
- Uridine <=> alpha-D-Ribose 1-phosphate. Uridine + Orthophosphate <=> Uracil + alpha-D-Ribose 1-phosphate (R01876, EC 2.4.2.3). Catalysed by uridine phosphorylase: HC251_00350, HC251_24335.
- 2-Methoxy-6-all-trans-polyprenyl-1,4-benzoquinol <=> 5-Methoxy-2-methyl-3-(all-trans-polyprenyl)benzene-1,4-diol. S-Adenosyl-L-methionine + 2-Methoxy-6-all-trans-polyprenyl-1,4-benzoquinol <=> S-Adenosyl-L-homocysteine + 5-Methoxy-2-methyl-3-(all-trans-polyprenyl)benzene-1,4-diol (R09737, EC 2.1.1.201). Catalysed by demethylmenaquinone methyltransferase / 2-methoxy-6-polyprenyl-1,4-benzoquinol methylase: HC251_13690.
- UDP-glucose <=> UDP-glucuronate. UDP-glucose + H2O + 2 NAD+ <=> UDP-glucuronate + 2 NADH + 2 H+ (R00286, EC 1.1.1.22). Catalysed by UDPglucose 6-dehydrogenase: HC251_08315.
- D-Xylulose <=> D-Xylulose 5-phosphate. ATP + D-Xylulose <=> ADP + D-Xylulose 5-phosphate (R01639, EC 2.7.1.17). Catalysed by xylulokinase: HC251_02925.
- Cob(II)yrinate a,c diamide <=> Adenosyl cobyrinate a,c diamide. 2 ATP + 2 Cob(II)yrinate a,c diamide + [Reduced NADPH---hemoprotein reductase] <=> 2 Triphosphate + 2 Adenosyl cobyrinate a,c diamide + [Oxidized NADPH---hemoprotein reductase] (R12184, EC 2.5.1.17). Catalysed by cob(I)alamin adenosyltransferase: HC251_07960.
- trans-Cinnamate <=> cis-3-(3-Carboxyethenyl)-3,5-cyclohexadiene-1,2-diol. trans-Cinnamate + Oxygen + NADH + H+ <=> cis-3-(3-Carboxyethenyl)-3,5-cyclohexadiene-1,2-diol + NAD+ (R06783, EC 1.14.12.19). Catalysed by 3-phenylpropionate/trans-cinnamate dioxygenase ferredoxin component: HC251_16190.
- 2-(1,2-Epoxy-1,2-dihydrophenyl)acetyl-CoA <=> 2-Oxepin-2(3H)-ylideneacetyl-CoA (R09837, EC 5.3.3.18). Catalysed by 2-(1,2-epoxy-1,2-dihydrophenyl)acetyl-CoA isomerase: HC251_16450.
- 3-Oxo-5,6-dehydrosuberyl-CoA <=> 5-Carboxy-2-pentenoyl-CoA. 3-Oxo-5,6-dehydrosuberyl-CoA + CoA <=> 5-Carboxy-2-pentenoyl-CoA + Acetyl-CoA (R09839, EC 2.3.1.223). Catalysed by 2-(1,2-epoxy-1,2-dihydrophenyl)acetyl-CoA isomerase: HC251_16450.
- 5-Carboxy-2-pentenoyl-CoA <=> (3S)-3-Hydroxyadipyl-CoA. 5-Carboxy-2-pentenoyl-CoA + H2O <=> (3S)-3-Hydroxyadipyl-CoA (R06942, EC 4.2.1.17). Catalysed by enoyl-CoA hydratase: HC251_03225, HC251_06340.
- (3S)-3-Hydroxyadipyl-CoA <=> 3-Oxoadipyl-CoA. (3S)-3-Hydroxyadipyl-CoA + NAD+ <=> 3-Oxoadipyl-CoA + NADH + H+ (R06941, EC 1.1.1.157). Catalysed by 3-hydroxybutyryl-CoA dehydrogenase: HC251_22775.
- 3-Oxoadipyl-CoA <=> Succinyl-CoA. Succinyl-CoA + Acetyl-CoA <=> CoA + 3-Oxoadipyl-CoA (R00829, EC 2.3.1.16). Catalysed by acetyl-CoA acyltransferase: HC251_06065, HC251_18110, HC251_00425, HC251_22560.
- 3,4-Dihydroxy-L-phenylalanine <=> 4,5-seco-Dopa. 3,4-Dihydroxy-L-phenylalanine + Oxygen <=> 4,5-seco-Dopa (R08836, EC 1.13.11.-). Catalysed by 4,5-DOPA dioxygenase extradiol: ygiD (HC251_06565).
- (Z)-But-2-ene-1,2,3-tricarboxylate <=> (2S,3R)-3-Hydroxybutane-1,2,3-tricarboxylate. (2S,3R)-3-Hydroxybutane-1,2,3-tricarboxylate <=> (Z)-But-2-ene-1,2,3-tricarboxylate + H2O (R04425, EC 4.2.1.99). Catalysed by aconitate hydratase A / 2-methylisocitrate dehydratase: acnA.
- Oxaloacetate <=> L-Aspartate. L-Aspartate + 2-Oxoglutarate <=> Oxaloacetate + L-Glutamate (R00355, EC 2.6.1.1). Catalysed by aspartate aminotransferase: HC251_20235.
- N-Acetyl-L-citrulline <=> L-Citrulline. N-Acetyl-L-citrulline + H2O <=> Acetate + L-Citrulline (R09107, EC 3.5.1.16). Catalysed by acetylornithine deacetylase: HC251_18195.
- Anthraniloyl-CoA <=> 2-Methylquinolin-4-ol. Anthraniloyl-CoA + 2 Malonyl-CoA <=> 2-Methylquinolin-4-ol + 3 CO2 + 3 CoA (R12049, EC 2.3.1.-). Catalysed by acyl carrier protein: HC251_06130, HC251_14585, HC251_18040.
- Indoleglycerol phosphate <=> Indole. Indoleglycerol phosphate <=> Indole + D-Glyceraldehyde 3-phosphate (R02340, EC 4.2.1.20). Catalysed by tryptophan synthase alpha chain: trpA; tryptophan synthase beta chain: trpB.
- Nitrite <=> Nitric oxide. Nitric oxide + H2O + Ferricytochrome c <=> Nitrite + Ferrocytochrome c + H+ (R00783, EC 1.7.2.1). Catalysed by nitrite reductase (NO-forming): HC251_05395.
- Nitrite <=> Nitric oxide. Nitric oxide + H2O + Oxidized azurin <=> Nitrite + Reduced azurin + H+ (R00785, EC 1.7.2.1). Catalysed by nitrite reductase (NO-forming): HC251_05395.
- Acetate <=> Acetyl-CoA. ATP + Acetate + CoA <=> AMP + Diphosphate + Acetyl-CoA (R00235, EC 6.2.1.1). Catalysed by acetyl-CoA synthetase: acsA (HC251_14580), acs (HC251_21760).
- D-Glucose 1-phosphate <=> UDP-glucose. UTP + D-Glucose 1-phosphate <=> Diphosphate + UDP-glucose (R00289, EC 2.7.7.9). Catalysed by UTP--glucose-1-phosphate uridylyltransferase: galU (HC251_16620).
- 5,10-Methylenetetrahydrofolate <=> 5-Methyltetrahydrofolate. 5-Methyltetrahydrofolate + NAD+ <=> 5,10-Methylenetetrahydrofolate + NADH + H+ (R07168, EC 1.5.1.54). Catalysed by methylenetetrahydrofolate reductase (NADH): HC251_01780.
- 2-Oxo-3-hydroxy-4-phosphobutanoate <=> O-Phospho-4-hydroxy-L-threonine. O-Phospho-4-hydroxy-L-threonine + 2-Oxoglutarate <=> 2-Oxo-3-hydroxy-4-phosphobutanoate + L-Glutamate (R05085, EC 2.6.1.52). Catalysed by phosphoserine aminotransferase: HC251_20240.
- Pyridoxine phosphate <=> Pyridoxal phosphate. Pyridoxine phosphate + Oxygen <=> Hydrogen peroxide + Pyridoxal phosphate (R00278, EC 1.4.3.5). Catalysed by pyridoxamine 5'-phosphate oxidase: pdxH (HC251_00820).
- 5-Aminopentanal <=> 5-Aminopentanoate. 5-Aminopentanal + NAD+ + H2O <=> 5-Aminopentanoate + NADH + H+ (R12215, EC 1.2.1.19). Catalysed by aminobutyraldehyde dehydrogenase: HC251_20165.
- Thiamin monophosphate <=> Thiamine. Thiamin monophosphate + H2O <=> Thiamine + Orthophosphate (R02135, EC 3.1.3.100). Catalysed by ribosome biogenesis GTPase / thiamine phosphate phosphatase: rsgA (HC251_01455).
- Thiamine <=> Thiamin diphosphate. ATP + Thiamine <=> AMP + Thiamin diphosphate (R00619, EC 2.7.6.2). Catalysed by thiamine pyrophosphokinase: HC251_15680.
- L-Tryptophan <=> Tryptamine. L-Tryptophan <=> Tryptamine + CO2 (R00685, EC 4.1.1.105, 4.1.1.28). Catalysed by aromatic-L-amino-acid/L-tryptophan decarboxylase: HC251_01655.
- 2-trans,6-trans-Farnesal <=> Farnesoic acid. 2-trans,6-trans-Farnesal + NAD+ + H2O <=> Farnesoic acid + NADH + H+ (R08146, EC 1.2.1.3). Catalysed by aldehyde dehydrogenase (NAD+): HC251_01810, HC251_06750, HC251_10915, HC251_19795.
- N-Formimino-L-glutamate <=> L-Glutamate. 5-Formiminotetrahydrofolate + L-Glutamate <=> Tetrahydrofolate + N-Formimino-L-glutamate (R02287, EC 2.1.2.5). Catalysed by glutamate formiminotransferase / 5-formyltetrahydrofolate cyclo-ligase: HC251_02120.
- 8-Amino-7-oxononanoate <=> 7,8-Diaminononanoate. S-Adenosyl-L-methionine + 8-Amino-7-oxononanoate <=> S-Adenosyl-4-methylthio-2-oxobutanoate + 7,8-Diaminononanoate (R03231, EC 2.6.1.62). Catalysed by adenosylmethionine---8-amino-7-oxononanoate aminotransferase: bioA (HC251_02315).
- Dethiobiotin <=> Biotin. Dethiobiotin + Sulfur donor + 2 S-Adenosyl-L-methionine + 2 e- + 2 H+ <=> Biotin + 2 L-Methionine + 2 5'-Deoxyadenosine (R01078, EC 2.8.1.6). Catalysed by biotin synthase: bioB (HC251_17760).
- L-Threonine <=> 2-Oxobutanoate. L-Threonine <=> 2-Oxobutanoate + Ammonia (R00996, EC 4.3.1.19). Catalysed by threonine dehydratase: HC251_03560.
- L-Cystathionine <=> L-Cysteine. L-Cystathionine + H2O <=> L-Cysteine + Ammonia + 2-Oxobutanoate (R01001, EC 4.4.1.1). Catalysed by cystathionine gamma-lyase: HC251_07005.
- L-Tyrosine <=> Tyramine. L-Tyrosine <=> Tyramine + CO2 (R00736, EC 4.1.1.28). Catalysed by aromatic-L-amino-acid/L-tryptophan decarboxylase: HC251_01655.
- Very-long-chain acyl-CoA <=> Very-long-chain alpha-carboxyacyl-CoA. ATP + Very-long-chain acyl-CoA + HCO3- <=> ADP + Orthophosphate + Very-long-chain alpha-carboxyacyl-CoA (R13256, EC 6.4.1.-). Catalysed by acetyl-CoA/propionyl-CoA/long-chain acyl-CoA carboxylase, biotin carboxylase, biotin carboxyl carrier protein: HC251_08275.
- (2R)-O-Phospho-3-sulfolactate <=> (2R)-3-Sulfolactate. (2R)-O-Phospho-3-sulfolactate + H2O <=> (2R)-3-Sulfolactate + Orthophosphate (R05789, EC 3.1.3.71). Catalysed by 2-phosphosulfolactate phosphatase: HC251_23785.
- (2R)-3-Sulfolactate <=> 3-Sulfopyruvate. (2R)-3-Sulfolactate + NAD+ <=> 3-Sulfopyruvate + NADH + H+ (R07136, EC 1.1.1.37). Catalysed by malate dehydrogenase: HC251_01845.
- 3-(4-Hydroxyphenyl)pyruvate <=> Homogentisate. 3-(4-Hydroxyphenyl)pyruvate + Oxygen <=> Homogentisate + CO2 (R02521, EC 1.13.11.27). Catalysed by 4-hydroxyphenylpyruvate dioxygenase: hppD (HC251_16110).
- Homogentisate <=> 4-Maleylacetoacetate. Homogentisate + Oxygen <=> 4-Maleylacetoacetate (R02519, EC 1.13.11.5). Catalysed by homogentisate 1,2-dioxygenase: HC251_16105.
- 3-Oxopropanoate <=> Acetyl-CoA. 3-Oxopropanoate + CoA + NAD+ <=> Acetyl-CoA + CO2 + NADH + H+ (R00705, EC 1.2.1.18, 1.2.1.27). Catalysed by malonate-semialdehyde dehydrogenase (acetylating) / methylmalonate-semialdehyde dehydrogenase: HC251_06910.
- 3-Oxopropanoate <=> Acetyl-CoA. 3-Oxopropanoate + CoA + NADP+ <=> Acetyl-CoA + CO2 + NADPH + H+ (R00706, EC 1.2.1.18). Catalysed by malonate-semialdehyde dehydrogenase (acetylating) / methylmalonate-semialdehyde dehydrogenase: HC251_06910.
